One subsystem of KBase model GCF_000190595.1, a genome-scale metabolic model of Cellulophaga lytica DSM 7489: 3 reactions and 1 gene.
The model file names no subsystems; reactions are grouped by the subsystem or pathway that their identifiers have in BiGG, VMH, KEGG or MetaCyc, so a group may be only a fragment of its pathway.

1. salicylate,NADH:oxygen oxidoreductase (1-hydroxylating,decarboxylating), EC 1.14.13.1
   NADH + O2 + 2 H+ + 3-Methylsalicylate => H2O + NAD + CO2 + 3-Methylcatechol  (cytosol)
   Genes: CELLY_RS12990

2. salicylate,NADH:oxygen oxidoreductase (1-hydroxylating,decarboxylating), EC 1.14.13.1
   NADH + O2 + 2 H+ + m-Cresotic acid => H2O + NAD + CO2 + 4-Methylcatechol  (cytosol)
   Genes: CELLY_RS12990

3. salicylate,NADH:oxygen oxidoreductase (1-hydroxylating,decarboxylating), EC 1.14.13.1
   NADH + O2 + 2 H+ + 4-Hydroxymethylsalicylate => H2O + NAD + CO2 + 4-Hydroxymethylcatechol  (cytosol)
   Genes: CELLY_RS12990

Subsystem: Naphthalene degradation